KBase model GCF_000009925.1: Pentose and glucuronate interconversions
Organism: Bacteroides fragilis YCH46
8 reactions and 7 genes.
The model file names no subsystems; reactions are grouped by the subsystem or pathway that their identifiers have in BiGG, VMH, KEGG or MetaCyc, so a group may be only a fragment of its pathway.

- Xylose <-> D-Lyxulose in the cytosol. D-xylose aldose-ketose-isomerase (EC 5.3.1.5), encoded by BF2262.
- ATP + D-Lyxulose <-> ADP + H+ + D-Xylulose5-phosphate in the cytosol. ATP:D-xylulose 5-phosphotransferase (EC 2.7.1.17), encoded by BF2261.
- D-Galacturonate <-> D-Tagaturonate in the cytosol. D-Galacturonate aldose-ketose-isomerase (EC 5.3.1.12), encoded by BF2293.
- NAD + D-Mannonate <-> NADH + H+ + D-Fructuronate in the cytosol. D-Mannonate:NAD+ 5-oxidoreductase (EC 1.1.1.57), encoded by BF0178.
- Glucuronate <-> D-Fructuronate in the cytosol. D-glucuronate aldose-ketose-isomerase (EC 5.3.1.12), encoded by BF2293.
- NADP + L-Lyxitol <-> NADPH + H+ + L-Arabinose in the cytosol. L-Arabitol:NADP+ 1-oxidoreductase (EC 1.1.1.21), encoded by BF2077 and BF1539.
- D-Mannonate -> H2O + 2-keto-3-deoxygluconate in the cytosol. D-mannonate hydro-lyase (EC 4.2.1.8), encoded by BF0177.
- UTP + Glucose-1-phosphate -> PPi + UDP-glucose in the cytosol. UTP:alpha-D-glucose-1-phosphate uridylyltransferase (EC 2.7.7.9), no gene assigned.

Genes: BF2261, BF2262, BF2293, BF0178, BF2077, BF1539, BF0177